One subsystem of GCA_010120595.1 (dienerlab/2026_strain_course), a genome-scale metabolic model of an organism or community that the file does not name: 13 reactions and 3 genes.

reaction | equation | compartment | EC | gene rule | PMID
Ribulose Phosphate 3 Epimerase | L-ribulose-5-phosphate ⇌ L-Xylulose 5-phosphate | cytosol | 5.1.3.1 | CP038020_1_165 | -
D-ribose-5-phosphate aldose-ketose-isomerase | ribose-5-phosphate ⇌ D-Ribulose5-phosphate | cytosol | 5.3.1.6 | CP038020_1_1656 | -
D-Ribulose-5-phosphate 3-epimerase | D-Ribulose5-phosphate ⇌ D-Xylulose5-phosphate | cytosol | 5.1.3.1 | CP038020_1_165 | -
D-Fructose 6-phosphate:D-glyceraldehyde-3-phosphate glycolaldehyde transferase | D-fructose-6-phosphate + Glyceraldehyde3-phosphate ⇌ D-Xylulose5-phosphate + D-Erythrose4-phosphate | cytosol | 2.2.1.1 | CP038020_1_776 | -
Sedoheptulose-7-phosphate:D-glyceraldehyde-3-phosphate glycolaldehyde transferase | Glyceraldehyde3-phosphate + Sedoheptulose7-phosphate ⇌ ribose-5-phosphate + D-Xylulose5-phosphate | cytosol | 2.2.1.1 | CP038020_1_776 | -
sedoheptulose-7-phosphate:D-glyceraldehyde-3-phosphate glycolaldehydetransferase | ribose-5-phosphate + Aminofructose 6-phosphate ⇌ Sedoheptulose7-phosphate + Iminoerythrose 4-phosphate | cytosol | 2.2.1.1 | CP038020_1_776 | -
D-Sedoheptulose-7-phosphate:thiamin diphosphate glycolaldehydetransferase | TPP + Sedoheptulose7-phosphate ⇌ ribose-5-phosphate + 2-(1,2-Dihydroxyethyl)-TPP | cytosol | 2.2.1.1 | CP038020_1_776 | -
D-xylulose-5-phosphate:thiamin diphosphate glycolaldehydetransferase | TPP + D-Xylulose5-phosphate ⇌ Glyceraldehyde3-phosphate + 2-(1,2-Dihydroxyethyl)-TPP | cytosol | 2.2.1.1 | CP038020_1_776 | -
Sedoheptulose-7-phosphate:D-glyceraldehyde-3-phosphate glycolaldehyde transferase | Glyceraldehyde3-phosphate + Sedoheptulose7-phosphate ⇌ D-Xylulose5-phosphate + alpha-D-Ribose 5-phosphate | cytosol | 2.2.1.1 | CP038020_1_776 | -
beta-D-Fructose 6-phosphate:D-glyceraldehyde-3-phosphate glycolaldehyde transferase | Glyceraldehyde3-phosphate + 6-O-phosphonato-beta-D-fructofuranose ⇌ D-Xylulose5-phosphate + D-Erythrose4-phosphate | cytosol | 2.2.1.1 | CP038020_1_776 | -
D-ribose-5-phosphate aldose-ketose-isomerase | alpha-D-Ribose 5-phosphate ⇌ D-Ribulose5-phosphate | cytosol | 5.3.1.6 | CP038020_1_1656 | -
sedoheptulose-7-phosphate:D-glyceraldehyde-3-phosphate glycolaldehydetransferase | Aminofructose 6-phosphate + alpha-D-Ribose 5-phosphate ⇌ Sedoheptulose7-phosphate + Iminoerythrose 4-phosphate | cytosol | 2.2.1.1 | CP038020_1_776 | -
D-Sedoheptulose-7-phosphate:thiamin diphosphate glycolaldehydetransferase | TPP + Sedoheptulose7-phosphate ⇌ 2-(1,2-Dihydroxyethyl)-TPP + alpha-D-Ribose 5-phosphate | cytosol | 2.2.1.1 | CP038020_1_776 | -

Subsystem: pentose phosphate pathway (non-oxidative branch)